One subsystem of AGORA2 Mycobacterium abscessus 4S 0206, a genome-scale metabolic model of Mycobacterium abscessus 4S 0206, version 2.01: 7 reactions and 5 genes.
Reactions are grouped by the subsystem they have in other AGORA2 strains.

reaction | equation | compartment | EC | gene rule | PMID
carbamate hydro-lyase | Cyanate + H2O => Carbamate | cytoplasm | 4.2.1.104 | HJ80_RS21620 or HJ80_RS15070 | -
carbamate hydro-lyase | Carbamate + 2 H+ <=> CO2 + Ammonium | cytoplasm | 4.2.1.104 | HJ80_RS15070 or HJ80_RS21620 | -
Cyanate C-N-lyase | Cyanate + H+ + Bicarbonate <=> Carbamate + CO2 | cytoplasm | - | HJ80_RS21620 or HJ80_RS15070 | -
nitric oxide dioxygenase | NADH + 2 Nitric oxide + 2 O2 => H+ + NAD+ + 2 Nitrate | cytoplasm | 1.14.12.17 | 1001723.3.2835_87.peg or 1001723.3.4095_87.peg | -
nitrate reductase NADH | H+ + NADH + Nitrate => H2O + NAD+ + Nitrite | cytoplasm | 1.7.1.1 | 1001723.3.1297_34.peg | -
nitrate reductase NADPH | H+ + NADPH + Nitrate => H2O + NADP+ + Nitrite | cytoplasm | 1.7.1.3 | 1001723.3.1297_34.peg | -
nitric oxide dioxygenase | NADPH + 2 Nitric oxide + 2 O2 => H+ + NADP+ + 2 Nitrate | cytoplasm | 1.14.12.17 | 1001723.3.2835_87.peg or 1001723.3.4095_87.peg | -

Genes: HJ80_RS21620, HJ80_RS15070, 1001723.3.2835_87.peg, 1001723.3.4095_87.peg, 1001723.3.1297_34.peg

Subsystem: Nitrogen metabolism